Triacylglycerol Degradation TG(18:3(6Z,9Z,12Z)/22:1(13Z)/16:0) (SMP0013320, PW014184)

Organism: Arabidopsis thaliana
Category: Metabolite Pathway / Metabolic

Summary:
In higher plants, the primary seed storage reserve is triacylglycerol rather than carbohydrates. Thus, triacylglycerol degradation is an important pathway from which plants obtain energy for growth. First, triacylglycerol lipase, an enzyme localized to the oil body (storage vacuole) membrane, catalyzes the conversion of a triglyceride into a 1,2-diglyceride. Second, the predicted enzyme diglyceride lipase (coloured orange in the image) is theorized to catalyze the conversion of a 1,2-diglyceride iinto a 2-acylglycerol. Third, a 2-acylglycerol is spontaneously converted into a 1-monoglyceride. Fourth, acylhydrolase catalyzes the conversion of a 1-monoglyceride into glycerol. Fifth, glycerol kinase catalyzes the conversion of glycerol into glycerol 3-phosphate. Sixth, glycerol-3-phosphate dehydrogenase (coloured dark green in the image), localized to the mitochondrial inner membrane, catalyzes the conversion of glycerol 3-phosphate into glycerone phosphate.

Steps:
1. TG(18:3(6Z,9Z,12Z)/22:1(13Z)/16:0) + Water => Palmitic acid + Hydrogen Ion + DG(18:3(6Z,9Z,12Z)/22:1(13Z)/0:0); enzyme: triacylglycerol lipase (SDP1); EC 3.1.1.3
2. Water + DG(18:3(6Z,9Z,12Z)/22:1(13Z)/0:0) => Gamma-Linolenic acid + MG(0:0/22:1(13Z)/0:0) + Hydrogen Ion; enzyme: diglyceride lipase (?); EC 3.1.1.34/3.1.1.79
3. MG(0:0/22:1(13Z)/0:0) => MG(22:1(13Z)/0:0/0:0); spontaneous
4. Water + MG(22:1(13Z)/0:0/0:0) => Glycerol + Hydrogen Ion + Erucic acid; enzyme: acylhydrolase (DSEL); EC 3.1.1.23
5. Glycerol + Adenosine triphosphate <=> Adenosine diphosphate + Hydrogen Ion + Glycerol 3-phosphate; enzyme: glycerol kinase (NHO1); EC 2.7.1.30
6. Transport: Glycerol 3-phosphate [Cytosol] => Glycerol 3-phosphate [Mitochondrial Inner Membrane]; transporter: glycerol 3-phosphate transporter (?)
7. Glycerol 3-phosphate + an electron-transfer quinone => Glycerone phosphate + electron-transfer quinol; enzyme: glycerol-3-phosphate dehydrogenase (SDP6); EC 1.1.5.3

Linked pathways:
diacylglycerol and triacylglycerol biosynthesis via TG(18:3(6Z,9Z,12Z)/22:1(13Z)/16:0)

Proteins:
glycerol kinase (NHO1, Q9M8L4); acylhydrolase (DSEL, O49523); glycerol 3-phosphate transporter (?, Z0Z000); glycerol-3-phosphate dehydrogenase (SDP6, Q9SS48); diglyceride lipase (?, Z0Z000); triacylglycerol lipase (SDP1, Q9LZA6)

Metabolites:
Adenosine diphosphate; Adenosine triphosphate; DG(18:3(6Z,9Z,12Z)/22:1(13Z)/0:0); Erucic acid; Gamma-Linolenic acid; Glycerol; Glycerol 3-phosphate; Glycerone phosphate; Hydrogen Ion; MG(0:0/22:1(13Z)/0:0); MG(22:1(13Z)/0:0/0:0); Palmitic acid; TG(18:3(6Z,9Z,12Z)/22:1(13Z)/16:0); Water; an electron-transfer quinone; electron-transfer quinol

References:
PMID 22303259, PMID 21477884, PMID 14756771, PMID 12586344, PMID 11130712, PMID 27862469, PMID 11130713